KBase model GCF_001941945.1: Phenylalanine, tyrosine and tryptophan biosynthesis
Organism: Roseomonas gilardii
20 reactions and 23 genes.
The model file names no subsystems; reactions are grouped by the subsystem or pathway that their identifiers have in BiGG, VMH, KEGG or MetaCyc, so a group may be only a fragment of its pathway.

reaction | equation | compartment | EC | gene rule | PMID
rxn01740_c0: Shikimate:NADP+ 3-oxidoreductase | NADP + Shikimate <=> NADPH + H+ + 3-Dehydroshikimate | cytosol | 1.1.1.25, 1.1.1.282 | (RGI145_RS03825 and RGI145_RS01790) or RGI145_RS19420 or RGI145_RS17015 | -
rxn01270_c0: L-arogenate:2-oxoglutarate aminotransferase | Oxaloacetate + Pretyrosine <=> L-Aspartate + Prephenate | cytosol | 2.6.1.57, 2.6.1.78 | RGI145_RS01295 | -
rxn01268_c0: Prephenate:NAD+ oxidoreductase(decarboxylating) | NAD + Prephenate => NADH + CO2 + p-hydroxyphenylpyruvate | cytosol | 1.3.1.12 | RGI145_RS01300 or RGI145_RS08025 | -
rxn01269_c0: Prephenate:NADP+ oxidoreductase(decarboxylating) | NADP + Prephenate => NADPH + CO2 + p-hydroxyphenylpyruvate | cytosol | 1.3.1.13 | RGI145_RS01300 or RGI145_RS08025 | -
rxn01000_c0: prephenate hydro-lyase (decarboxylating; phenylpyruvate-forming) | H+ + Prephenate => H2O + CO2 + Phenylpyruvate | cytosol | 4.2.1.51, 4.2.1.91 | RGI145_RS01500 | -
rxn01332_c0: Phosphoenolpyruvate:D-erythrose-4-phosphate C-(1-carboxyvinyl)transferase (phosphate hydrolysing, 2-carboxy-2-oxoethyl-forming) | H2O + Phosphoenolpyruvate + D-Erythrose4-phosphate => Phosphate + DAHP | cytosol | 2.5.1.54, 4.1.2.15 | RGI145_RS12130 | -
rxn02212_c0: 2-Dehydro-3-deoxy-D-arabino-heptonate 7-phosphate phosphate-lyase (cyclyzing) | DAHP => Phosphate + 5-Dehydroquinate | cytosol | 4.2.3.4 | RGI145_RS12670 | -
rxn02213_c0: 3-Dehydroquinate hydro-lyase | 5-Dehydroquinate => H2O + 3-Dehydroshikimate | cytosol | 4.2.1.10 | RGI145_RS22455 and RGI145_RS19425 and RGI145_RS11220 | -
rxn01364_c0: Quinate:pyrroloquinoline-quinone 3-oxidoreductase | Pyrroloquinoline-quinone + Quinate => 5-Dehydroquinate + PQQH2 | cytosol | 1.1.5.8, 1.1.99.25 | RGI145_RS11915 | -
rxn01739_c0: ATP:shikimate 3-phosphotransferase | ATP + Shikimate => ADP + H+ + 3-phosphoshikimate | cytosol | 2.7.1.71 | - | -
rxn02476_c0: Phosphoenolpyruvate:3-phosphoshikimate 5-O-(1-carboxyvinyl)-transferase | Phosphoenolpyruvate + 3-phosphoshikimate <=> Phosphate + 5-O--1-Carboxyvinyl-3-phosphoshikimate | cytosol | 2.5.1.19 | RGI145_RS19500 and RGI145_RS00040 | -
rxn01255_c0: 5-O-(1-Carboxyvinyl)-3-phosphoshikimate phosphate-lyase (chorismate-forming) | 5-O--1-Carboxyvinyl-3-phosphoshikimate => Phosphate + Chorismate | cytosol | 4.2.3.5 | RGI145_RS07375 | -
rxn00727_c0: Chorismate pyruvate-lyase (amino-accepting) | L-Glutamine + Chorismate => Pyruvate + L-Glutamate + H+ + Anthranilate | cytosol | 4.1.3.27 | RGI145_RS02745 | -
rxn00791_c0: N-(5-Phospho-D-ribosyl)anthranilate:pyrophosphate phosphoribosyl-transferase | Anthranilate + PRPP => PPi + H+ + N-5-phosphoribosyl-anthranilate | cytosol | 2.4.2.18 | RGI145_RS09130 | -
rxn02508_c0: N-(5-Phospho-beta-D-ribosyl)anthranilate ketol-isomerase | N-5-phosphoribosyl-anthranilate <=> 1-(2-carboxyphenylamino)-1-deoxyribulose 5-phosphate | cytosol | 5.3.1.24 | RGI145_RS00355 | -
rxn02507_c0: 1-(2-Carboxyphenylamino)-1-deoxy-D-ribulose-5-phosphate carboxy-lyase(cyclizing) | H+ + 1-(2-carboxyphenylamino)-1-deoxyribulose 5-phosphate => H2O + CO2 + Indoleglycerol phosphate | cytosol | 4.1.1.48 | RGI145_RS09135 | -
rxn01682_c0: (1S,2R)-1-C-(indol-3-yl)glycerol 3-phosphate D-glyceraldehyde-3-phosphate-lyase | Indoleglycerol phosphate <=> Glyceraldehyde3-phosphate + indol | cytosol | 4.1.2.8, 4.2.1.20 | RGI145_RS19195 and RGI145_RS19200 | -
rxn00474_c0: L-serine hydro-lyase (adding indole; L-tryptophan-forming) | L-Serine + indol => H2O + L-Tryptophan | cytosol | 4.2.1.122, 4.2.1.20 | RGI145_RS19195 and RGI145_RS19200 | -
rxn00726_c0: chorismate pyruvate-lyase (amino-accepting; anthranilate-forming) | NH3 + Chorismate => H2O + Pyruvate + H+ + Anthranilate | cytosol | 4.1.3.27 | RGI145_RS02745 | -
rxn01256_c0: Chorismate pyruvatemutase | Chorismate => Prephenate | cytosol | 5.4.99.5 | - | -